# Biosynthesis of amino acids - Niabella ginsenosidivorans
KEGG pathway nia01230
Organism: Niabella ginsenosidivorans (Prokaryotes > Bacteria > Bacteroidota > Niabella)
Derived from the reference map by orthology, which does not show that the pathway is active here.
Class: Pathway map

[Valine/isoleucine biosynthesis, pyruvate => valine / 2-oxobutanoate => isoleucine (module M00019, complete in this genome)]
Step 1: Pyruvate => (S)-2-Acetolactate. (S)-2-Acetolactate + CO2 <=> 2 Pyruvate (R00226, EC 2.2.1.6). Catalysed by acetolactate synthase I/II/III large subunit: A8C56_02045; acetolactate synthase I/III small subunit: A8C56_02025.
Step 2: (S)-2-Acetolactate <=> 3-Hydroxy-3-methyl-2-oxobutanoic acid (R05071, EC 1.1.1.86). Catalysed by ketol-acid reductoisomerase: A8C56_02010.
Step 3: 3-Hydroxy-3-methyl-2-oxobutanoic acid => (R)-2,3-Dihydroxy-3-methylbutanoate. (R)-2,3-Dihydroxy-3-methylbutanoate + NADP+ <=> 3-Hydroxy-3-methyl-2-oxobutanoic acid + NADPH + H+ (R04440, EC 1.1.1.86). Catalysed by ketol-acid reductoisomerase: A8C56_02010.
  Alternative to steps 2-3: (S)-2-Acetolactate => (R)-2,3-Dihydroxy-3-methylbutanoate. (R)-2,3-Dihydroxy-3-methylbutanoate + NADP+ <=> (S)-2-Acetolactate + NADPH + H+ (R04439, EC 1.1.1.86). Catalysed by ketol-acid reductoisomerase: A8C56_02010.
Step 4: (R)-2,3-Dihydroxy-3-methylbutanoate => 3-Methyl-2-oxobutanoic acid. (R)-2,3-Dihydroxy-3-methylbutanoate <=> 3-Methyl-2-oxobutanoic acid + H2O (R04441, EC 4.2.1.9). Catalysed by dihydroxy-acid dehydratase: A8C56_02070.
Step 5: 3-Methyl-2-oxobutanoic acid <=> L-Valine. L-Valine + 2-Oxoglutarate <=> 3-Methyl-2-oxobutanoic acid + L-Glutamate (R01214, EC 2.6.1.42). Catalysed by branched-chain amino acid aminotransferase: A8C56_00215, A8C56_15245.
Step 6: New starting compound: 2-Oxobutanoate => (S)-2-Aceto-2-hydroxybutanoate. Pyruvate + 2-Oxobutanoate <=> (S)-2-Aceto-2-hydroxybutanoate + CO2 (R08648, EC 2.2.1.6). Catalysed by acetolactate synthase I/II/III large subunit: A8C56_02045; acetolactate synthase I/III small subunit: A8C56_02025.
Step 7: (S)-2-Aceto-2-hydroxybutanoate <=> (R)-3-Hydroxy-3-methyl-2-oxopentanoate (R05069, EC 1.1.1.86). Catalysed by ketol-acid reductoisomerase: A8C56_02010.
Step 8: (R)-3-Hydroxy-3-methyl-2-oxopentanoate => (R)-2,3-Dihydroxy-3-methylpentanoate. (R)-2,3-Dihydroxy-3-methylpentanoate + NADP+ <=> (R)-3-Hydroxy-3-methyl-2-oxopentanoate + NADPH + H+ (R05068, EC 1.1.1.86). Catalysed by ketol-acid reductoisomerase: A8C56_02010.
Step 9: (R)-2,3-Dihydroxy-3-methylpentanoate => (S)-3-Methyl-2-oxopentanoic acid. (R)-2,3-Dihydroxy-3-methylpentanoate <=> (S)-3-Methyl-2-oxopentanoic acid + H2O (R05070, EC 4.2.1.9). Catalysed by dihydroxy-acid dehydratase: A8C56_02070.
Step 10: (S)-3-Methyl-2-oxopentanoic acid <=> L-Isoleucine. L-Isoleucine + 2-Oxoglutarate <=> (S)-3-Methyl-2-oxopentanoic acid + L-Glutamate (R02199, EC 2.6.1.42). Catalysed by branched-chain amino acid aminotransferase: A8C56_00215, A8C56_15245.

[Lysine biosynthesis, DAP aminotransferase pathway, aspartate => lysine (module M00527, complete in this genome)]
Step 1: L-Aspartate => 4-Phospho-L-aspartate. ATP + L-Aspartate <=> ADP + 4-Phospho-L-aspartate (R00480, EC 2.7.2.4). Catalysed by aspartate kinase: A8C56_05675, A8C56_10675; bifunctional aspartokinase / homoserine dehydrogenase 1: A8C56_03915.
Step 2: 4-Phospho-L-aspartate => L-Aspartate 4-semialdehyde. L-Aspartate 4-semialdehyde + Orthophosphate + NADP+ <=> 4-Phospho-L-aspartate + NADPH + H+ (R02291, EC 1.2.1.11). Catalysed by aspartate-semialdehyde dehydrogenase: A8C56_18270.
Step 3: L-Aspartate 4-semialdehyde => (2S,4S)-4-Hydroxy-2,3,4,5-tetrahydrodipicolinate. L-Aspartate 4-semialdehyde + Pyruvate <=> (2S,4S)-4-Hydroxy-2,3,4,5-tetrahydrodipicolinate + H2O (R10147, EC 4.3.3.7). Catalysed by 4-hydroxy-tetrahydrodipicolinate synthase: A8C56_04340, A8C56_08060.
Step 4: (2S,4S)-4-Hydroxy-2,3,4,5-tetrahydrodipicolinate => 2,3,4,5-Tetrahydrodipicolinate. 2,3,4,5-Tetrahydrodipicolinate + NAD+ + H2O <=> (2S,4S)-4-Hydroxy-2,3,4,5-tetrahydrodipicolinate + NADH + H+ (R04198, EC 1.17.1.8). Catalysed by 4-hydroxy-tetrahydrodipicolinate reductase: A8C56_16955. Alternatively: 2,3,4,5-Tetrahydrodipicolinate + NADP+ + H2O <=> (2S,4S)-4-Hydroxy-2,3,4,5-tetrahydrodipicolinate + NADPH + H+ (R04199, EC 1.17.1.8). Catalysed by 4-hydroxy-tetrahydrodipicolinate reductase: A8C56_16955.
Step 5: 2,3,4,5-Tetrahydrodipicolinate => LL-2,6-Diaminoheptanedioate. LL-2,6-Diaminoheptanedioate + 2-Oxoglutarate <=> 2,3,4,5-Tetrahydrodipicolinate + L-Glutamate + H2O (R07613, EC 2.6.1.83). Catalysed by LL-diaminopimelate aminotransferase: A8C56_06345.
Step 6: LL-2,6-Diaminoheptanedioate <=> meso-2,6-Diaminoheptanedioate (R02735, EC 5.1.1.7). Catalysed by diaminopimelate epimerase: A8C56_11085.
Step 7: meso-2,6-Diaminoheptanedioate => L-Lysine. meso-2,6-Diaminoheptanedioate <=> L-Lysine + CO2 (R00451, EC 4.1.1.20). Catalysed by diaminopimelate decarboxylase: A8C56_15460.

[Histidine biosynthesis, PRPP => histidine (module M00026, complete in this genome)]
Step 1: 5-Phospho-alpha-D-ribose 1-diphosphate => 1-(5-Phospho-D-ribosyl)-ATP. 1-(5-Phospho-D-ribosyl)-ATP + Diphosphate <=> ATP + 5-Phospho-alpha-D-ribose 1-diphosphate (R01071, EC 2.4.2.17). Catalysed by ATP phosphoribosyltransferase: A8C56_15075.
Step 2: 1-(5-Phospho-D-ribosyl)-ATP => Phosphoribosyl-AMP. 1-(5-Phospho-D-ribosyl)-ATP + H2O <=> Phosphoribosyl-AMP + Diphosphate (R04035, EC 3.6.1.31). Catalysed by phosphoribosyl-AMP cyclohydrolase / phosphoribosyl-ATP pyrophosphohydrolase: A8C56_15115.
Step 3: Phosphoribosyl-AMP => 5-(5-Phospho-D-ribosylaminoformimino)-1-(5-phosphoribosyl)-imidazole-4-carboxamide. Phosphoribosyl-AMP + H2O <=> 5-(5-Phospho-D-ribosylaminoformimino)-1-(5-phosphoribosyl)-imidazole-4-carboxamide (R04037, EC 3.5.4.19). Catalysed by phosphoribosyl-AMP cyclohydrolase / phosphoribosyl-ATP pyrophosphohydrolase: A8C56_15115.
Step 4: 5-(5-Phospho-D-ribosylaminoformimino)-1-(5-phosphoribosyl)-imidazole-4-carboxamide <=> N-(5'-Phospho-D-1'-ribulosylformimino)-5-amino-1-(5''-phospho-D-ribosyl)-4-imidazolecarboxamide (R04640, EC 5.3.1.16). Catalysed by phosphoribosylformimino-5-aminoimidazole carboxamide ribotide isomerase: A8C56_15105.
Step 5: N-(5'-Phospho-D-1'-ribulosylformimino)-5-amino-1-(5''-phospho-D-ribosyl)-4-imidazolecarboxamide => D-erythro-1-(Imidazol-4-yl)glycerol 3-phosphate. N-(5'-Phospho-D-1'-ribulosylformimino)-5-amino-1-(5''-phospho-D-ribosyl)-4-imidazolecarboxamide + L-Glutamine <=> D-erythro-1-(Imidazol-4-yl)glycerol 3-phosphate + 1-(5'-Phosphoribosyl)-5-amino-4-imidazolecarboxamide + L-Glutamate (R04558, EC 4.3.2.10). Catalysed by imidazole glycerol-phosphate synthase subunit HisF: A8C56_15110; imidazole glycerol-phosphate synthase subunit HisH: A8C56_15095.
Step 6: D-erythro-1-(Imidazol-4-yl)glycerol 3-phosphate => 3-(Imidazol-4-yl)-2-oxopropyl phosphate. D-erythro-1-(Imidazol-4-yl)glycerol 3-phosphate <=> 3-(Imidazol-4-yl)-2-oxopropyl phosphate + H2O (R03457, EC 4.2.1.19). Catalysed by imidazoleglycerol-phosphate dehydratase / histidinol-phosphatase: A8C56_15090.
Step 7: 3-(Imidazol-4-yl)-2-oxopropyl phosphate => L-Histidinol phosphate. L-Histidinol phosphate + 2-Oxoglutarate <=> 3-(Imidazol-4-yl)-2-oxopropyl phosphate + L-Glutamate (R03243, EC 2.6.1.9). Catalysed by histidinol-phosphate aminotransferase: A8C56_15085.
Step 8: L-Histidinol phosphate => L-Histidinol. L-Histidinol phosphate + H2O <=> L-Histidinol + Orthophosphate (R03013, EC 3.1.3.15). Catalysed by imidazoleglycerol-phosphate dehydratase / histidinol-phosphatase: A8C56_15090.
Step 9: L-Histidinol => L-Histidinal. L-Histidinol + NAD+ <=> L-Histidinal + NADH + H+ (R03012, EC 1.1.1.23). Catalysed by histidinol dehydrogenase: A8C56_15080.
Step 10: L-Histidinal => L-Histidine. L-Histidinal + H2O + NAD+ <=> L-Histidine + NADH + H+ (R01163, EC 1.1.1.23). Catalysed by histidinol dehydrogenase: A8C56_15080.

[Tryptophan biosynthesis, chorismate => tryptophan (module M00023, complete in this genome)]
Step 1: Chorismate => Anthranilate. Chorismate + Ammonia <=> Anthranilate + Pyruvate + H2O (R00985, EC 4.1.3.27). Catalysed by anthranilate synthase component I: A8C56_01585; anthranilate synthase component II: A8C56_01590. Alternatively: Chorismate + L-Glutamine <=> Anthranilate + Pyruvate + L-Glutamate (R00986, EC 4.1.3.27). Catalysed by anthranilate synthase component I: A8C56_01585; anthranilate synthase component II: A8C56_01590.
Step 2: Anthranilate => N-(5-Phospho-D-ribosyl)anthranilate. N-(5-Phospho-D-ribosyl)anthranilate + Diphosphate <=> Anthranilate + 5-Phospho-alpha-D-ribose 1-diphosphate (R01073, EC 2.4.2.18). Catalysed by anthranilate phosphoribosyltransferase: A8C56_01595.
Step 3: N-(5-Phospho-D-ribosyl)anthranilate <=> 1-(2-Carboxyphenylamino)-1-deoxy-D-ribulose 5-phosphate (R03509, EC 5.3.1.24). Catalysed by phosphoribosylanthranilate isomerase: A8C56_01605.
Step 4: 1-(2-Carboxyphenylamino)-1-deoxy-D-ribulose 5-phosphate => Indoleglycerol phosphate. 1-(2-Carboxyphenylamino)-1-deoxy-D-ribulose 5-phosphate <=> Indoleglycerol phosphate + CO2 + H2O (R03508, EC 4.1.1.48). Catalysed by indole-3-glycerol phosphate synthase: A8C56_01600.
Step 5: Indoleglycerol phosphate => L-Tryptophan. L-Serine + Indoleglycerol phosphate <=> L-Tryptophan + D-Glyceraldehyde 3-phosphate + H2O (R02722, EC 4.2.1.20). Catalysed by tryptophan synthase alpha chain: A8C56_01650; tryptophan synthase beta chain: A8C56_01645; tryptophan synthase beta chain: A8C56_10430.

[Glycolysis, core module involving three-carbon compounds (module M00002, complete in this genome)]
Step 1: Glycerone phosphate <=> D-Glyceraldehyde 3-phosphate. D-Glyceraldehyde 3-phosphate <=> Glycerone phosphate (R01015, EC 5.3.1.1). Catalysed by triosephosphate isomerase (TIM): A8C56_06960.
Step 2: D-Glyceraldehyde 3-phosphate <=> 3-Phospho-D-glyceroyl phosphate. D-Glyceraldehyde 3-phosphate + Orthophosphate + NAD+ <=> 3-Phospho-D-glyceroyl phosphate + NADH + H+ (R01061, EC 1.2.1.12). Catalysed by glyceraldehyde 3-phosphate dehydrogenase (phosphorylating): A8C56_14820.
Step 3: 3-Phospho-D-glyceroyl phosphate <=> 3-Phospho-D-glycerate. ATP + 3-Phospho-D-glycerate <=> ADP + 3-Phospho-D-glyceroyl phosphate (R01512, EC 2.7.2.3). Catalysed by phosphoglycerate kinase: pgk (A8C56_14815).
Step 4: 3-Phospho-D-glycerate <=> 2-Phospho-D-glycerate. 2-Phospho-D-glycerate <=> 3-Phospho-D-glycerate (R01518, EC 5.4.2.12). Catalysed by 2,3-bisphosphoglycerate-independent phosphoglycerate mutase: A8C56_01865.
Step 5: 2-Phospho-D-glycerate <=> Phosphoenolpyruvate. 2-Phospho-D-glycerate <=> Phosphoenolpyruvate + H2O (R00658, EC 4.2.1.11). Catalysed by enolase 1/2/3: A8C56_16430.
Step 6: Phosphoenolpyruvate => Pyruvate. ATP + Pyruvate <=> ADP + Phosphoenolpyruvate (R00200, EC 2.7.1.40). Catalysed by pyruvate kinase: A8C56_08770.

[Threonine biosynthesis, aspartate => homoserine => threonine (module M00018, complete in this genome)]
Step 1: L-Aspartate => 4-Phospho-L-aspartate. Reaction R00480 (A8C56_05675, A8C56_10675, A8C56_03915), as in step 1 of module M00527.
Step 2: 4-Phospho-L-aspartate => L-Aspartate 4-semialdehyde. Reaction R02291 (A8C56_18270), as in step 2 of module M00527.
Step 3: L-Aspartate 4-semialdehyde => L-Homoserine. L-Homoserine + NAD+ <=> L-Aspartate 4-semialdehyde + NADH + H+ (R01773, EC 1.1.1.3). Catalysed by homoserine dehydrogenase: A8C56_13560; bifunctional aspartokinase / homoserine dehydrogenase 1: A8C56_03915. Alternatively: L-Homoserine + NADP+ <=> L-Aspartate 4-semialdehyde + NADPH + H+ (R01775, EC 1.1.1.3). Catalysed by homoserine dehydrogenase: A8C56_13560; bifunctional aspartokinase / homoserine dehydrogenase 1: A8C56_03915.
Step 4: L-Homoserine => O-Phospho-L-homoserine. ATP + L-Homoserine <=> ADP + O-Phospho-L-homoserine (R01771, EC 2.7.1.39). Catalysed by homoserine kinase: A8C56_03920.
Step 5: O-Phospho-L-homoserine => L-Threonine. O-Phospho-L-homoserine + H2O <=> L-Threonine + Orthophosphate (R01466, EC 4.2.3.1). Catalysed by threonine synthase: A8C56_03925.

[Pentose phosphate pathway, non-oxidative phase, fructose-6P => ribose-5P (module M00007, complete in this genome)]
Step 1: D-Fructose 6-phosphate + D-Glyceraldehyde 3-phosphate <=> D-Erythrose 4-phosphate + D-Xylulose 5-phosphate (R01067, EC 2.2.1.1). Catalysed by transketolase: A8C56_00100, A8C56_01150.
Step 2: D-Erythrose 4-phosphate + D-Fructose 6-phosphate <=> Sedoheptulose 7-phosphate + D-Glyceraldehyde 3-phosphate. Sedoheptulose 7-phosphate + D-Glyceraldehyde 3-phosphate <=> D-Erythrose 4-phosphate + D-Fructose 6-phosphate (R08575, EC 2.2.1.2). Catalysed by transaldolase: A8C56_18370.
Step 3: Sedoheptulose 7-phosphate + D-Glyceraldehyde 3-phosphate <=> D-Ribose 5-phosphate + D-Xylulose 5-phosphate (R01641, EC 2.2.1.1). Catalysed by transketolase: A8C56_00100, A8C56_01150.
Step 4: D-Xylulose 5-phosphate <=> D-Ribulose 5-phosphate. D-Ribulose 5-phosphate <=> D-Xylulose 5-phosphate (R01529, EC 5.1.3.1). Catalysed by ribulose-phosphate 3-epimerase: A8C56_17005.
Step 5: D-Ribulose 5-phosphate <=> D-Ribose 5-phosphate. D-Ribose 5-phosphate <=> D-Ribulose 5-phosphate (R01056, EC 5.3.1.6). Catalysed by ribose 5-phosphate isomerase A: A8C56_00935; ribose 5-phosphate isomerase B: A8C56_00135.

[Isoleucine biosynthesis, pyruvate => 2-oxobutanoate (module M00535, complete in this genome)]
Step 1: Pyruvate => (R)-2-Methylmalate. Acetyl-CoA + Pyruvate + H2O <=> (R)-2-Methylmalate + CoA (R07399, EC 2.3.3.21). Catalysed by (R)-citramalate synthase: A8C56_14250.
Step 2: (R)-2-Methylmalate => 2-Methylmaleate. (R)-2-Methylmalate <=> 2-Methylmaleate + H2O (R03896, EC 4.2.1.35). Catalysed by 3-isopropylmalate/(R)-2-methylmalate dehydratase large subunit: A8C56_14240; 3-isopropylmalate/(R)-2-methylmalate dehydratase small subunit: A8C56_14245.
Step 3: 2-Methylmaleate => D-erythro-3-Methylmalate. 2-Methylmaleate + H2O <=> D-erythro-3-Methylmalate (R03898, EC 4.2.1.35). Catalysed by 3-isopropylmalate/(R)-2-methylmalate dehydratase large subunit: A8C56_14240; 3-isopropylmalate/(R)-2-methylmalate dehydratase small subunit: A8C56_14245.
Step 4: D-erythro-3-Methylmalate => 2-Oxobutanoate. 2-Oxobutanoate + CO2 + NADH + H+ <=> D-erythro-3-Methylmalate + NAD+ (R00994, EC 1.1.1.85). Catalysed by 3-isopropylmalate dehydrogenase: A8C56_02075, A8C56_14265.

[Citrate cycle, first carbon oxidation, oxaloacetate => 2-oxoglutarate (module M00010, complete in this genome)]
Step 1: Oxaloacetate + Acetyl-CoA => Citrate. Citrate + CoA <=> Acetyl-CoA + H2O + Oxaloacetate (R00351, EC 2.3.3.1, 2.3.3.5). Catalysed by citrate synthase: A8C56_11380; 2-methylcitrate synthase: A8C56_18775.
Step 2: Citrate => Isocitrate. Citrate <=> cis-Aconitate + H2O (R01325, EC 4.2.1.3). Catalysed by aconitate hydratase: A8C56_01935, A8C56_02410; aconitate hydratase 2 / 2-methylisocitrate dehydratase: A8C56_02405. Then: Isocitrate <=> cis-Aconitate + H2O (R01900, EC 4.2.1.3). Catalysed by aconitate hydratase: A8C56_01935, A8C56_02410; aconitate hydratase 2 / 2-methylisocitrate dehydratase: A8C56_02405. Alternatively: Citrate <=> Isocitrate (R01324, EC 4.2.1.3). Catalysed by aconitate hydratase: A8C56_01935, A8C56_02410; aconitate hydratase 2 / 2-methylisocitrate dehydratase: A8C56_02405.
Step 3: Isocitrate => 2-Oxoglutarate. Isocitrate + NADP+ <=> Oxalosuccinate + NADPH + H+ (R01899, EC 1.1.1.42). Catalysed by isocitrate dehydrogenase: A8C56_08230, A8C56_11495. Then: Oxalosuccinate <=> 2-Oxoglutarate + CO2 (R00268, EC 1.1.1.42). Catalysed by isocitrate dehydrogenase: A8C56_08230, A8C56_11495. Alternatively: Isocitrate + NADP+ <=> 2-Oxoglutarate + CO2 + NADPH + H+ (R00267, EC 1.1.1.42). Catalysed by isocitrate dehydrogenase: A8C56_08230, A8C56_11495.

[Lysine biosynthesis, succinyl-DAP pathway, aspartate => lysine (module M00016, partly present)]
Step 1: L-Aspartate => 4-Phospho-L-aspartate. Reaction R00480 (A8C56_05675, A8C56_10675, A8C56_03915), as in step 1 of module M00527.
Step 2: 4-Phospho-L-aspartate => L-Aspartate 4-semialdehyde. Reaction R02291 (A8C56_18270), as in step 2 of module M00527.
Step 3: L-Aspartate 4-semialdehyde => (2S,4S)-4-Hydroxy-2,3,4,5-tetrahydrodipicolinate. Reaction R10147 (A8C56_04340, A8C56_08060), as in step 3 of module M00527.
Step 4: (2S,4S)-4-Hydroxy-2,3,4,5-tetrahydrodipicolinate => 2,3,4,5-Tetrahydrodipicolinate. Reaction R04198 (A8C56_16955), as in step 4 of module M00527. Alternatively: Reaction R04199 (A8C56_16955), as in step 4 of module M00527.
Step 5: 2,3,4,5-Tetrahydrodipicolinate => N-Succinyl-2-L-amino-6-oxoheptanedioate. Succinyl-CoA + 2,3,4,5-Tetrahydrodipicolinate + H2O <=> CoA + N-Succinyl-2-L-amino-6-oxoheptanedioate (R04365, EC 2.3.1.117). Catalysed by 2,3,4,5-tetrahydropyridine-2,6-dicarboxylate N-succinyltransferase: A8C56_00730.
Step 6: N-Succinyl-2-L-amino-6-oxoheptanedioate => N-Succinyl-LL-2,6-diaminoheptanedioate. N-Succinyl-LL-2,6-diaminoheptanedioate + 2-Oxoglutarate <=> N-Succinyl-2-L-amino-6-oxoheptanedioate + L-Glutamate (R04475, EC 2.6.1.17). Catalysed by acetylornithine/N-succinyldiaminopimelate aminotransferase: A8C56_00020.
Step 7: N-Succinyl-LL-2,6-diaminoheptanedioate => LL-2,6-Diaminoheptanedioate. Reaction R02734. No gene is listed for this step.
Step 8: LL-2,6-Diaminoheptanedioate => meso-2,6-Diaminoheptanedioate. Reaction R02735 (A8C56_11085), as in step 6 of module M00527.
Step 9: meso-2,6-Diaminoheptanedioate => L-Lysine. Reaction R00451 (A8C56_15460), as in step 7 of module M00527.

[Methionine biosynthesis, aspartate => homoserine => methionine (module M00017, partly present)]
Step 1: L-Aspartate => 4-Phospho-L-aspartate. Reaction R00480 (A8C56_05675, A8C56_10675, A8C56_03915), as in step 1 of module M00527.
Step 2: 4-Phospho-L-aspartate => L-Aspartate 4-semialdehyde. Reaction R02291 (A8C56_18270), as in step 2 of module M00527.
Step 3: L-Aspartate 4-semialdehyde => L-Homoserine. Reaction R01773 (A8C56_13560, A8C56_03915), as in step 3 of module M00018. Alternatively: Reaction R01775 (A8C56_13560, A8C56_03915), as in step 3 of module M00018.
Step 4: L-Homoserine => O-Succinyl-L-homoserine. Succinyl-CoA + L-Homoserine <=> CoA + O-Succinyl-L-homoserine (R01777, EC 2.3.1.46). Catalysed by homoserine O-acetyltransferase/O-succinyltransferase: A8C56_13555.
Step 5: O-Succinyl-L-homoserine => L-Cystathionine. Reaction R03260. No gene is listed for this step.
Step 6: From the product of step 3: L-Homoserine => O-Phospho-L-homoserine. Reaction R01771 (A8C56_03920), as in step 4 of module M00018.
Step 7: O-Phospho-L-homoserine => L-Cystathionine. Reaction R13363. No gene is listed for this step.
Step 8: L-Cystathionine => L-Homocysteine. Reaction R01286. No gene is listed for this step.
Step 9: L-Homocysteine => L-Methionine. 5-Methyltetrahydrofolate + L-Homocysteine <=> Tetrahydrofolate + L-Methionine (R00946, EC 2.1.1.13). Catalysed by 5-methyltetrahydrofolate--homocysteine methyltransferase: A8C56_18510, A8C56_18515. Alternatively: 5-Methyltetrahydropteroyltri-L-glutamate + L-Homocysteine <=> Tetrahydropteroyltri-L-glutamate + L-Methionine (R04405, EC 2.1.1.14). Catalysed by 5-methyltetrahydropteroyltriglutamate--homocysteine methyltransferase: A8C56_20190.

[Arginine biosynthesis, glutamate => acetylcitrulline => arginine (module M00845, partly present)]
Step 1: L-Glutamate => N-Acetyl-L-glutamate. Reaction R00259. No gene is listed for this step.
Step 2: N-Acetyl-L-glutamate => N-Acetyl-L-glutamate 5-phosphate. ATP + N-Acetyl-L-glutamate <=> ADP + N-Acetyl-L-glutamate 5-phosphate (R02649, EC 2.7.2.8). Catalysed by acetylglutamate kinase: A8C56_00005.
Step 3: N-Acetyl-L-glutamate 5-phosphate => N-Acetyl-L-glutamate 5-semialdehyde. N-Acetyl-L-glutamate 5-semialdehyde + Orthophosphate + NADP+ <=> N-Acetyl-L-glutamate 5-phosphate + NADPH + H+ (R03443, EC 1.2.1.38). Catalysed by N-acetyl-gamma-glutamyl-phosphate reductase: A8C56_15920.
Step 4: N-Acetyl-L-glutamate 5-semialdehyde => N-Acetylornithine. N-Acetylornithine + 2-Oxoglutarate <=> N-Acetyl-L-glutamate 5-semialdehyde + L-Glutamate (R02283, EC 2.6.1.11). Catalysed by acetylornithine/N-succinyldiaminopimelate aminotransferase: A8C56_00020.
Step 5: N-Acetylornithine + Carbamoyl phosphate => N-Acetyl-L-citrulline. Reaction R07245. No gene is listed for this step.
Step 6: N-Acetyl-L-citrulline => L-Citrulline. N-Acetyl-L-citrulline + H2O <=> Acetate + L-Citrulline (R09107, EC 3.5.1.16). Catalysed by acetylornithine deacetylase: A8C56_23780.
Step 7: L-Citrulline + L-Aspartate => N-(L-Arginino)succinate. ATP + L-Citrulline + L-Aspartate <=> AMP + Diphosphate + N-(L-Arginino)succinate (R01954, EC 6.3.4.5). Catalysed by argininosuccinate synthase: A8C56_15910.
Step 8: N-(L-Arginino)succinate => L-Arginine + Fumarate. N-(L-Arginino)succinate <=> Fumarate + L-Arginine (R01086, EC 4.3.2.1). Catalysed by argininosuccinate lyase: A8C56_23775.

[Phenylalanine biosynthesis, chorismate => phenylpyruvate => phenylalanine (module M00024, partly present)]
Step 1: Chorismate <=> Prephenate (R01715, EC 5.4.99.5). Catalysed by chorismate mutase: A8C56_06355.
Step 2: Prephenate => Phenylpyruvate. Prephenate <=> Phenylpyruvate + H2O + CO2 (R01373, EC 4.2.1.51). Catalysed by prephenate dehydratase: A8C56_06340.
Step 3: Phenylpyruvate => L-Phenylalanine. L-Phenylalanine + 2-Oxoglutarate <=> Phenylpyruvate + L-Glutamate (R00694, EC 2.6.1.1, 2.6.1.9). Catalysed by aspartate aminotransferase: A8C56_05710, A8C56_15370; histidinol-phosphate aminotransferase: A8C56_15085.

[Tyrosine biosynthesis, chorismate => HPP => tyrosine (module M00025, partly present)]
Step 1: Chorismate => Prephenate. Reaction R01715 (A8C56_06355), as in step 1 of module M00024.
Step 2: Prephenate => 3-(4-Hydroxyphenyl)pyruvate. Prephenate + NAD+ <=> 3-(4-Hydroxyphenyl)pyruvate + CO2 + NADH + H+ (R01728, EC 1.3.1.12). Catalysed by prephenate dehydrogenase: A8C56_06350.
Step 3: 3-(4-Hydroxyphenyl)pyruvate => L-Tyrosine. L-Tyrosine + 2-Oxoglutarate <=> 3-(4-Hydroxyphenyl)pyruvate + L-Glutamate (R00734, EC 2.6.1.1, 2.6.1.9). Catalysed by aspartate aminotransferase: A8C56_05710, A8C56_15370; histidinol-phosphate aminotransferase: A8C56_15085.

[Serine biosynthesis, glycerate-3P => serine (module M00020, partly present)]
Step 1: 3-Phospho-D-glycerate <=> 3-Phosphonooxypyruvate. 3-Phospho-D-glycerate + NAD+ <=> 3-Phosphonooxypyruvate + NADH + H+ (R01513, EC 1.1.1.95). Catalysed by D-3-phosphoglycerate dehydrogenase / 2-oxoglutarate reductase: A8C56_04270, A8C56_08485, A8C56_09730, A8C56_23275.
Step 2: 3-Phosphonooxypyruvate <=> O-Phospho-L-serine. O-Phospho-L-serine + 2-Oxoglutarate <=> 3-Phosphonooxypyruvate + L-Glutamate (R04173, EC 2.6.1.52). Catalysed by phosphoserine aminotransferase: A8C56_07135.
Step 3: O-Phospho-L-serine => L-Serine. Reaction R00582. No gene is listed for this step.

[Cysteine biosynthesis, homocysteine + serine => cysteine (module M00338, partly present)]
Step 1: L-Serine + L-Homocysteine => L-Cystathionine. L-Serine + L-Homocysteine <=> L-Cystathionine + H2O (R01290, EC 4.2.1.22). Catalysed by cystathionine beta-synthase: A8C56_05200.
Step 2: L-Cystathionine => L-Cysteine. L-Cystathionine + H2O <=> L-Cysteine + Ammonia + 2-Oxobutanoate (R01001, EC 4.4.1.1). Catalysed by cystathionine gamma-lyase / homocysteine desulfhydrase: A8C56_12875.

[Formaldehyde assimilation, ribulose monophosphate pathway (module M00345, partly present)]
Step 1: D-Ribulose 5-phosphate + Formaldehyde <=> D-arabino-Hex-3-ulose 6-phosphate. Reaction R05338. No gene is listed for this step.
Step 2: D-arabino-Hex-3-ulose 6-phosphate <=> D-Fructose 6-phosphate. Reaction R05339. No gene is listed for this step.
Step 3: D-Fructose 6-phosphate <=> D-Fructose 1,6-bisphosphate. ATP + D-Fructose 6-phosphate <=> ADP + D-Fructose 1,6-bisphosphate (R00756, EC 2.7.1.11). Catalysed by ATP-dependent phosphofructokinase / diphosphate-dependent phosphofructokinase: A8C56_08775.
Step 4: D-Fructose 1,6-bisphosphate <=> D-Glyceraldehyde 3-phosphate. D-Fructose 1,6-bisphosphate <=> Glycerone phosphate + D-Glyceraldehyde 3-phosphate (R01068, EC 4.1.2.13). Catalysed by fructose-bisphosphate aldolase, class II: A8C56_08255; fructose-bisphosphate aldolase, class I: A8C56_13125.

[Further reactions]
  2-Dehydro-3-deoxy-D-arabino-heptonate 7-phosphate => 3-Dehydroquinate. 2-Dehydro-3-deoxy-D-arabino-heptonate 7-phosphate <=> 3-Dehydroquinate + Orthophosphate (R03083, EC 4.2.3.4). Catalysed by 3-dehydroquinate synthase: A8C56_06360.
  3-Dehydroquinate => 3-Dehydroshikimate. 3-Dehydroquinate <=> 3-Dehydroshikimate + H2O (R03084, EC 4.2.1.10). Catalysed by 3-dehydroquinate dehydratase II: A8C56_09995.
  Shikimate => Shikimate 3-phosphate. ATP + Shikimate <=> ADP + Shikimate 3-phosphate (R02412, EC 2.7.1.71). Catalysed by shikimate kinase: A8C56_03470.
  Shikimate 3-phosphate => 5-O-(1-Carboxyvinyl)-3-phosphoshikimate. Phosphoenolpyruvate + Shikimate 3-phosphate <=> Orthophosphate + 5-O-(1-Carboxyvinyl)-3-phosphoshikimate (R03460, EC 2.5.1.19). Catalysed by 3-phosphoshikimate 1-carboxyvinyltransferase: A8C56_06365.
  L-Threonine => 2-Oxobutanoate. L-Threonine <=> 2-Oxobutanoate + Ammonia (R00996, EC 4.3.1.19). Catalysed by threonine dehydratase: A8C56_01995.
  L-Methionine => S-Adenosyl-L-methionine. Orthophosphate + Diphosphate + S-Adenosyl-L-methionine <=> ATP + L-Methionine + H2O (R00177, EC 2.5.1.6). Catalysed by S-adenosylmethionine synthetase: A8C56_09770.
  N-Acetylornithine => L-Ornithine. N-Acetylornithine + H2O <=> Acetate + L-Ornithine (R00669, EC 3.5.1.16). Catalysed by acetylornithine deacetylase: A8C56_23780.
  (S)-1-Pyrroline-5-carboxylate => L-Proline. L-Proline + NADP+ <=> (S)-1-Pyrroline-5-carboxylate + NADPH + H+ (R01251, EC 1.5.1.2). Catalysed by pyrroline-5-carboxylate reductase: A8C56_03090.
  L-Arogenate => L-Phenylalanine. L-Arogenate <=> L-Phenylalanine + H2O + CO2 (R00691, EC 4.2.1.51). Catalysed by prephenate dehydratase: A8C56_06340.
  L-Serine => O-Acetyl-L-serine. L-Serine + Acetyl-CoA <=> O-Acetyl-L-serine + CoA (R00586, EC 2.3.1.30). Catalysed by serine O-acetyltransferase: A8C56_08980, A8C56_19040.
  D-Ribose 5-phosphate => 5-Phospho-alpha-D-ribose 1-diphosphate. ATP + D-Ribose 5-phosphate <=> AMP + 5-Phospho-alpha-D-ribose 1-diphosphate (R01049, EC 2.7.6.1). Catalysed by ribose-phosphate pyrophosphokinase: A8C56_11695.
  3-Methyl-2-oxobutanoic acid => alpha-Isopropylmalate. alpha-Isopropylmalate + CoA <=> Acetyl-CoA + 3-Methyl-2-oxobutanoic acid + H2O (R01213, EC 2.3.3.13). Catalysed by 2-isopropylmalate synthase: A8C56_02085.
  alpha-Isopropylmalate => (2R,3S)-3-Isopropylmalate. (2R,3S)-3-Isopropylmalate <=> alpha-Isopropylmalate (R10170, EC 4.2.1.33). Catalysed by 3-isopropylmalate/(R)-2-methylmalate dehydratase large subunit: A8C56_14240; 3-isopropylmalate/(R)-2-methylmalate dehydratase small subunit: A8C56_14245.
  (2R,3S)-3-Isopropylmalate => 4-Methyl-2-oxopentanoate. (2R,3S)-3-Isopropylmalate + NAD+ <=> 4-Methyl-2-oxopentanoate + CO2 + NADH + H+ (R10052, EC 1.1.1.85). Catalysed by 3-isopropylmalate dehydrogenase: A8C56_02075, A8C56_14265.
  L-Aspartate <=> Oxaloacetate. L-Aspartate + 2-Oxoglutarate <=> Oxaloacetate + L-Glutamate (R00355, EC 2.6.1.1). Catalysed by aspartate aminotransferase: A8C56_05710, A8C56_15370.
  L-Glutamate => L-Glutamine. ATP + L-Glutamate + Ammonia <=> ADP + Orthophosphate + L-Glutamine (R00253, EC 6.3.1.2). Catalysed by glutamine synthetase: A8C56_03070, A8C56_14025.
  L-Glutamine => L-Glutamate. 2 L-Glutamate + NADP+ <=> L-Glutamine + 2-Oxoglutarate + NADPH + H+ (R00114, EC 1.4.1.13). Catalysed by glutamate synthase (NADPH) large chain: A8C56_17700; glutamate synthase (NADPH) small chain: gltD (A8C56_17705).
  L-Threonine <=> Glycine. L-Threonine <=> Glycine + Acetaldehyde (R00751, EC 4.1.2.48). Catalysed by threonine aldolase: A8C56_10685.
  Glycine <=> L-Serine. 5,10-Methylenetetrahydrofolate + Glycine + H2O <=> Tetrahydrofolate + L-Serine (R00945, EC 2.1.2.1). Catalysed by glycine hydroxymethyltransferase: glyA (A8C56_16345).
  L-Serine => Pyruvate. L-Serine <=> Pyruvate + Ammonia (R00220, EC 4.3.1.17, 4.3.1.19). Catalysed by L-serine dehydratase: A8C56_01315; threonine dehydratase: A8C56_01995.
  (S)-1-Pyrroline-5-carboxylate => L-Proline. L-Proline + NAD+ <=> (S)-1-Pyrroline-5-carboxylate + NADH + H+ (R01248, EC 1.5.1.2). Catalysed by pyrroline-5-carboxylate reductase: A8C56_03090.
  O-Acetyl-L-serine => S-Sulfo-L-cysteine. O-Acetyl-L-serine + Thiosulfate <=> S-Sulfo-L-cysteine + Acetate (R03132, EC 2.5.1.144). Catalysed by S-sulfo-L-cysteine synthase (O-acetyl-L-serine-dependent): A8C56_08975.
  L-Histidinol => L-Histidine. L-Histidinol + 2 NAD+ + H2O <=> L-Histidine + 2 NADH + 2 H+ (R01158, EC 1.1.1.23). Catalysed by histidinol dehydrogenase: A8C56_15080.
  L-Leucine <=> 4-Methyl-2-oxopentanoate. L-Leucine + 2-Oxoglutarate <=> 4-Methyl-2-oxopentanoate + L-Glutamate (R01090, EC 2.6.1.42). Catalysed by branched-chain amino acid aminotransferase: A8C56_00215, A8C56_15245.

[Modules complete in this genome]
  Lysine biosynthesis, DAP aminotransferase pathway, aspartate => lysine (M00527)
  Valine/isoleucine biosynthesis, pyruvate => valine / 2-oxobutanoate => isoleucine (M00019)
  Tryptophan biosynthesis, chorismate => tryptophan (M00023)
  Histidine biosynthesis, PRPP => histidine (M00026)
  Citrate cycle, first carbon oxidation, oxaloacetate => 2-oxoglutarate (M00010)
  Glycolysis, core module involving three-carbon compounds (M00002)
  PRPP biosynthesis, ribose-5P => PRPP (M00005)
  Pentose phosphate pathway, non-oxidative phase, fructose-6P => ribose-5P (M00007)
  Threonine biosynthesis, aspartate => homoserine => threonine (M00018)
  Isoleucine biosynthesis, pyruvate => 2-oxobutanoate (M00535)
  Isoleucine biosynthesis, threonine => 2-oxobutanoate => isoleucine (M00570)
  Leucine biosynthesis, 2-oxoisovalerate => 2-oxoisocaproate (M00432)
